# Cardiolipin Biosynthesis CL(i-12:0/i-20:0/a-25:0/i-18:0)[rac] (PW556107)

Organism: Mus musculus
Category: Metabolic
Propagated by homology from PW500897

## Summary
Cardiolipin (CL) is an important component of the inner mitochondrial membrane where it constitutes about 20% of the total lipid composition. It is essential for the optimal function of numerous enzymes that are involved in mitochondrial energy metabolism (Wikipedia). Cardiolipin biosynthesis occurs mainly in the mitochondria, but there also exists an alternative synthesis route for CDP-diacylglycerol that takes place in the endoplasmic reticulum. This second route may supplement this pathway. All membrane-localized enzymes are coloured dark green in the image. First, dihydroxyacetone phosphate (or glycerone phosphate) from glycolysis is used by the cytosolic enzyme glycerol-3-phosphate dehydrogenase [NAD(+)] to synthesize sn-glycerol 3-phosphate. Second, the mitochondrial outer membrane enzyme glycerol-3-phosphate acyltransferase esterifies an acyl-group to the sn-1 position of sn-glycerol 3-phosphate to form 1-acyl-sn-glycerol 3-phosphate (lysophosphatidic acid or LPA). Third, the enzyme 1-acyl-sn-glycerol-3-phosphate acyltransferase converts LPA into phosphatidic acid (PA or 1,2-diacyl-sn-glycerol 3-phosphate) by esterifying an acyl-group to the sn-2 position of the glycerol backbone. PA is then transferred to the inner mitochondrial membrane to continue cardiolipin synthesis. Fourth, magnesium-dependent phosphatidate cytidylyltransferase catalyzes the conversion of PA into CDP-diacylglycerol. Fifth, CDP-diacylglycerol--glycerol-3-phosphate 3-phosphatidyltransferase synthesizes phosphatidylglycerophosphate (PGP). Sixth, phosphatidylglycerophosphatase and protein-tyrosine phosphatase dephosphorylates PGP to form phosphatidylglycerol (PG). Last, cardiolipin synthase catalyzes the synthesis of cardiolipin by transferring a phosphatidyl group from a second CDP-diacylglycerol to PG. It requires a divalent metal cation cofactor.

## Proteins
Glycerol-3-phosphate dehydrogenase [NAD(+)], cytoplasmic (Gpd1, P13707); Glycerol-3-phosphate dehydrogenase [NAD(+)], cytoplasmic (Gpd1, Q5DTS5); 1-Acyl-sn-glycerol-3-phosphate acyltransferase epsilon (Agpat5, Q9D1E8); 1-acyl-sn-glycerol-3-phosphate acyltransferase epsilon (Agpat5, Q8CGN6); Phosphatidate cytidylyltransferase 2 (Cds2, Q99L43); Phosphatidate cytidylyltransferase 2 (Cds2, Q6NSU1); CDP-diacylglycerol--glycerol-3-phosphate 3-phosphatidyltransferase, mitochondrial (Pgs1, Q8BHF7); CDP-diacylglycerol--glycerol-3-phosphate 3-phosphatidyltransferase, mitochondrial (Pgs1, Q8R4R7); Phosphatidylglycerophosphatase and protein-tyrosine phosphatase 1 (Ptpmt1, Q66GT5); Phosphatidylglycerophosphatase and protein-tyrosine phosphatase 1 (Ptpmt1, Q9D622); Glycerol-3-phosphate acyltransferase; Cardiolipin synthase

## Genes in the diagram
Gpam, Crls1

## Metabolites
CDP-DG(a-25:0/i-18:0); CDP-DG(i-12:0/i-20:0); Coenzyme A; Cytidine monophosphate; Cytidine triphosphate; Dihydroxyacetone phosphate; Glycerol 3-phosphate; Hydrogen Ion; Isododecanoyl-CoA; Isoeicosanoyl-CoA; LysoPA(i-12:0/0:0); NAD; NADH; PA(i-12:0/i-20:0); PG(16:0/16:0); PGP(i-12:0/i-20:0); Phosphate; Pyrophosphate; Water

## Reactions among these elements
1. Dihydroxyacetone phosphate + NADH => Glycerol 3-phosphate + NAD; catalysed by Glycerol-3-phosphate dehydrogenase [NAD(+)], cytoplasmic (Gpd1)
2. Isododecanoyl-CoA + Glycerol 3-phosphate => Coenzyme A + LysoPA(i-12:0/0:0); catalysed by Glycerol-3-phosphate acyltransferase
3. LysoPA(i-12:0/0:0) + Isoeicosanoyl-CoA => PA(i-12:0/i-20:0) + Coenzyme A; catalysed by 1-Acyl-sn-glycerol-3-phosphate acyltransferase epsilon
4. Cytidine triphosphate + PA(i-12:0/i-20:0) => Pyrophosphate + CDP-DG(i-12:0/i-20:0); catalysed by Phosphatidate cytidylyltransferase 2
5. CDP-DG(i-12:0/i-20:0) + Glycerol 3-phosphate => PGP(i-12:0/i-20:0) + Cytidine monophosphate; catalysed by CDP-diacylglycerol--glycerol-3-phosphate 3-phosphatidyltransferase, mitochondrial